Cardiolipin Biosynthesis CL(20:4(5Z,8Z,11Z,14Z)/14:0/20:5(5Z,8Z,11Z,14Z,17Z)/16:0) (SMP0229300)

Organism: Homo sapiens
Category: Metabolite Pathway / Metabolic

Summary
Cardiolipin (CL) is an important component of the inner mitochondrial membrane where it constitutes about 20% of the total lipid composition. It is essential for the optimal function of numerous enzymes that are involved in mitochondrial energy metabolism (Wikipedia). Cardiolipin biosynthesis occurs mainly in the mitochondria, but there also exists an alternative synthesis route for CDP-diacylglycerol that takes place in the endoplasmic reticulum. This second route may supplement this pathway. All membrane-localized enzymes are coloured dark green in the image. First, dihydroxyacetone phosphate (or glycerone phosphate) from glycolysis is used by the cytosolic enzyme glycerol-3-phosphate dehydrogenase [NAD(+)] to synthesize sn-glycerol 3-phosphate. Second, the mitochondrial outer membrane enzyme glycerol-3-phosphate acyltransferase esterifies an acyl-group to the sn-1 position of sn-glycerol 3-phosphate to form 1-acyl-sn-glycerol 3-phosphate (lysophosphatidic acid or LPA). Third, the enzyme 1-acyl-sn-glycerol-3-phosphate acyltransferase converts LPA into phosphatidic acid (PA or 1,2-diacyl-sn-glycerol 3-phosphate) by esterifying an acyl-group to the sn-2 position of the glycerol backbone. PA is then transferred to the inner mitochondrial membrane to continue cardiolipin synthesis. Fourth, magnesium-dependent phosphatidate cytidylyltransferase catalyzes the conversion of PA into CDP-diacylglycerol. Fifth, CDP-diacylglycerol--glycerol-3-phosphate 3-phosphatidyltransferase synthesizes phosphatidylglycerophosphate (PGP). Sixth, phosphatidylglycerophosphatase and protein-tyrosine phosphatase dephosphorylates PGP to form phosphatidylglycerol (PG). Last, cardiolipin synthase catalyzes the synthesis of cardiolipin by transferring a phosphatidyl group from a second CDP-diacylglycerol to PG. It requires a divalent metal cation cofactor.

Proteins
Glycerol-3-phosphate dehydrogenase [NAD(+)], cytoplasmic (GPD1, P21695); 1-Acyl-sn-glycerol-3-phosphate acyltransferase epsilon (AGPAT5, Q9NUQ2); Phosphatidate cytidylyltransferase 2 (CDS2, O95674); CDP-diacylglycerol--glycerol-3-phosphate 3-phosphatidyltransferase, mitochondrial (PGS1, Q32NB8); Phosphatidylglycerophosphatase and protein-tyrosine phosphatase 1 (PTPMT1, Q8WUK0); Cardiolipin synthase (CRLS1, Q9UJA2); Glycerol-3-phosphate acyltransferase

Genes in the diagram
GPAM

Metabolites
Arachidonyl-CoA; Coenzyme A; Cytidine monophosphate; Cytidine triphosphate; Dihydroxyacetone phosphate; Glycerol 3-phosphate; Hydrogen Ion; LysoPA(20:4(5Z,8Z,11Z,14Z)/0:0); NAD; NADH; PA(20:4(5Z,8Z,11Z,14Z)/14:0); PG(16:0/16:0); Phosphate; Pyrophosphate; Tetradecanoyl-CoA ; Water

Reactions among these elements
1. Dihydroxyacetone phosphate + NADH => Glycerol 3-phosphate + NAD; catalysed by Glycerol-3-phosphate dehydrogenase [NAD(+)], cytoplasmic (GPD1)
2. Arachidonyl-CoA + Glycerol 3-phosphate => Coenzyme A + LysoPA(20:4(5Z,8Z,11Z,14Z)/0:0); catalysed by Glycerol-3-phosphate acyltransferase (GPAM)

References
PMID 16678169, PMID 21173190, PMID 22409430, PMID 18238778, PMID 24549054, PMID 7772607, PMID 14702039, PMID 17974005